A KEGG organism pathway
Organism: Yersinia pseudotuberculosis PB1/+ (serotype 1B) (Prokaryotes > Bacteria > Enterobacteria > Yersinia) (part 1 of 9)
The steps and any description are KEGG's general ones. This genome's genes are matched to them by orthology.

Reaction sequence 1:
(1) Acetyl-[acyl-carrier protein] + Malonyl-[acyl-carrier protein] <=> Acetoacetyl-[acp]. Acetyl-[acyl-carrier protein] + Malonyl-[acyl-carrier protein] <=> Acetoacetyl-[acp] + CO2 + Acyl-carrier protein (R04355, EC 2.3.1.179, 2.3.1.41). Catalysed by 3-oxoacyl-[acyl-carrier-protein] synthase I: YPTS_1580, YPTS_2721; 3-oxoacyl-[acyl-carrier-protein] synthase II: YPTS_1554, YPTS_2557.
(2) Acetoacetyl-[acp] <=> (3R)-3-Hydroxybutanoyl-[acyl-carrier protein]. (3R)-3-Hydroxybutanoyl-[acyl-carrier protein] + NADP+ <=> Acetoacetyl-[acp] + NADPH + H+ (R04533, EC 1.1.1.100). Catalysed by 3-oxoacyl-[acyl-carrier protein] reductase: YPTS_1581, YPTS_2559.
(3) (3R)-3-Hydroxybutanoyl-[acyl-carrier protein] <=> But-2-enoyl-[acyl-carrier protein]. (3R)-3-Hydroxybutanoyl-[acyl-carrier protein] <=> But-2-enoyl-[acyl-carrier protein] + H2O (R04428, EC 4.2.1.59). Catalysed by 3-hydroxyacyl-[acyl-carrier protein] dehydratase / trans-2-decenoyl-[acyl-carrier protein] isomerase: YPTS_1556; 3-hydroxyacyl-[acyl-carrier-protein] dehydratase: YPTS_1579, YPTS_3112.
(4) But-2-enoyl-[acyl-carrier protein] <=> Butyryl-[acp]. Butyryl-[acp] + NAD+ <=> But-2-enoyl-[acyl-carrier protein] + NADH + H+ (R04429, EC 1.3.1.9). Catalysed by enoyl-[acyl-carrier protein] reductase / trans-2-enoyl-CoA reductase (NAD+): YPTS_4200.
(5) Butyryl-[acp] + Malonyl-[acyl-carrier protein] <=> 3-Oxohexanoyl-[acp]. Butyryl-[acp] + Malonyl-[acyl-carrier protein] <=> 3-Oxohexanoyl-[acp] + CO2 + Acyl-carrier protein (R04952, EC 2.3.1.179, 2.3.1.41). Catalysed by 3-oxoacyl-[acyl-carrier-protein] synthase I: YPTS_1580, YPTS_2721; 3-oxoacyl-[acyl-carrier-protein] synthase II: YPTS_1554, YPTS_2557.
(6) 3-Oxohexanoyl-[acp] <=> (3R)-3-Hydroxyhexanoyl-[acyl-carrier protein]. (3R)-3-Hydroxyhexanoyl-[acyl-carrier protein] + NADP+ <=> 3-Oxohexanoyl-[acp] + NADPH + H+ (R04953, EC 1.1.1.100). Catalysed by 3-oxoacyl-[acyl-carrier protein] reductase: YPTS_1581, YPTS_2559.
(7) (3R)-3-Hydroxyhexanoyl-[acyl-carrier protein] <=> trans-Hex-2-enoyl-[acp]. (3R)-3-Hydroxyhexanoyl-[acyl-carrier protein] <=> trans-Hex-2-enoyl-[acp] + H2O (R04954, EC 4.2.1.59). Catalysed by 3-hydroxyacyl-[acyl-carrier protein] dehydratase / trans-2-decenoyl-[acyl-carrier protein] isomerase: YPTS_1556; 3-hydroxyacyl-[acyl-carrier-protein] dehydratase: YPTS_1579, YPTS_3112.
(8) trans-Hex-2-enoyl-[acp] <=> Hexanoyl-[acp]. Hexanoyl-[acp] + NAD+ <=> trans-Hex-2-enoyl-[acp] + NADH + H+ (R04955, EC 1.3.1.9). Catalysed by enoyl-[acyl-carrier protein] reductase / trans-2-enoyl-CoA reductase (NAD+): YPTS_4200.
(9) Hexanoyl-[acp] + Malonyl-[acyl-carrier protein] <=> 3-Oxooctanoyl-[acp]. Hexanoyl-[acp] + Malonyl-[acyl-carrier protein] <=> 3-Oxooctanoyl-[acp] + CO2 + Acyl-carrier protein (R04957, EC 2.3.1.179, 2.3.1.41). Catalysed by 3-oxoacyl-[acyl-carrier-protein] synthase I: YPTS_1580, YPTS_2721; 3-oxoacyl-[acyl-carrier-protein] synthase II: YPTS_1554, YPTS_2557.
(10) 3-Oxooctanoyl-[acp] <=> (3R)-3-Hydroxyoctanoyl-[acyl-carrier protein]. (3R)-3-Hydroxyoctanoyl-[acyl-carrier protein] + NADP+ <=> 3-Oxooctanoyl-[acp] + NADPH + H+ (R04536, EC 1.1.1.100). Catalysed by 3-oxoacyl-[acyl-carrier protein] reductase: YPTS_1581, YPTS_2559.
(11) (3R)-3-Hydroxyoctanoyl-[acyl-carrier protein] <=> trans-Oct-2-enoyl-[acp]. (3R)-3-Hydroxyoctanoyl-[acyl-carrier protein] <=> trans-Oct-2-enoyl-[acp] + H2O (R04537, EC 4.2.1.59). Catalysed by 3-hydroxyacyl-[acyl-carrier protein] dehydratase / trans-2-decenoyl-[acyl-carrier protein] isomerase: YPTS_1556; 3-hydroxyacyl-[acyl-carrier-protein] dehydratase: YPTS_1579, YPTS_3112.
(12) trans-Oct-2-enoyl-[acp] <=> Octanoyl-[acp]. Octanoyl-[acp] + NAD+ <=> trans-Oct-2-enoyl-[acp] + NADH + H+ (R04958, EC 1.3.1.9). Catalysed by enoyl-[acyl-carrier protein] reductase / trans-2-enoyl-CoA reductase (NAD+): YPTS_4200.
(13) Octanoyl-[acp] + Malonyl-[acyl-carrier protein] <=> 3-Oxodecanoyl-[acp]. Octanoyl-[acp] + Malonyl-[acyl-carrier protein] <=> 3-Oxodecanoyl-[acp] + CO2 + Acyl-carrier protein (R04960, EC 2.3.1.179, 2.3.1.41). Catalysed by 3-oxoacyl-[acyl-carrier-protein] synthase I: YPTS_1580, YPTS_2721; 3-oxoacyl-[acyl-carrier-protein] synthase II: YPTS_1554, YPTS_2557.
(14) 3-Oxodecanoyl-[acp] <=> (3R)-3-Hydroxydecanoyl-[acyl-carrier protein]. (3R)-3-Hydroxydecanoyl-[acyl-carrier protein] + NADP+ <=> 3-Oxodecanoyl-[acp] + NADPH (R04534, EC 1.1.1.100). Catalysed by 3-oxoacyl-[acyl-carrier protein] reductase: YPTS_1581, YPTS_2559.
(15) (3R)-3-Hydroxydecanoyl-[acyl-carrier protein] <=> trans-Dec-2-enoyl-[acp]. (3R)-3-Hydroxydecanoyl-[acyl-carrier protein] <=> trans-Dec-2-enoyl-[acp] + H2O (R04535, EC 4.2.1.59). Catalysed by 3-hydroxyacyl-[acyl-carrier protein] dehydratase / trans-2-decenoyl-[acyl-carrier protein] isomerase: YPTS_1556; 3-hydroxyacyl-[acyl-carrier-protein] dehydratase: YPTS_1579, YPTS_3112.
(16) trans-Dec-2-enoyl-[acp] <=> Decanoyl-[acp]. Decanoyl-[acp] + NAD+ <=> trans-Dec-2-enoyl-[acp] + NADH + H+ (R04961, EC 1.3.1.9). Catalysed by enoyl-[acyl-carrier protein] reductase / trans-2-enoyl-CoA reductase (NAD+): YPTS_4200.
(17) Decanoyl-[acp] + Malonyl-[acyl-carrier protein] <=> 3-Oxododecanoyl-[acp]. Decanoyl-[acp] + Malonyl-[acyl-carrier protein] <=> 3-Oxododecanoyl-[acp] + CO2 + Acyl-carrier protein (R04963, EC 2.3.1.179, 2.3.1.41). Catalysed by 3-oxoacyl-[acyl-carrier-protein] synthase I: YPTS_1580, YPTS_2721; 3-oxoacyl-[acyl-carrier-protein] synthase II: YPTS_1554, YPTS_2557.
(18) 3-Oxododecanoyl-[acp] <=> (3R)-3-Hydroxydodecanoyl-[acyl-carrier protein]. (3R)-3-Hydroxydodecanoyl-[acyl-carrier protein] + NADP+ <=> 3-Oxododecanoyl-[acp] + NADPH + H+ (R04964, EC 1.1.1.100). Catalysed by 3-oxoacyl-[acyl-carrier protein] reductase: YPTS_1581, YPTS_2559.
(19) (3R)-3-Hydroxydodecanoyl-[acyl-carrier protein] <=> trans-Dodec-2-enoyl-[acp]. (3R)-3-Hydroxydodecanoyl-[acyl-carrier protein] <=> trans-Dodec-2-enoyl-[acp] + H2O (R04965, EC 4.2.1.59). Catalysed by 3-hydroxyacyl-[acyl-carrier protein] dehydratase / trans-2-decenoyl-[acyl-carrier protein] isomerase: YPTS_1556; 3-hydroxyacyl-[acyl-carrier-protein] dehydratase: YPTS_1579, YPTS_3112.
(20) trans-Dodec-2-enoyl-[acp] <=> Dodecanoyl-[acyl-carrier protein]. Dodecanoyl-[acyl-carrier protein] + NAD+ <=> trans-Dodec-2-enoyl-[acp] + NADH + H+ (R04724, EC 1.3.1.9). Catalysed by enoyl-[acyl-carrier protein] reductase / trans-2-enoyl-CoA reductase (NAD+): YPTS_4200.
(21) Dodecanoyl-[acyl-carrier protein] + Malonyl-[acyl-carrier protein] <=> 3-Oxotetradecanoyl-[acp]. Dodecanoyl-[acyl-carrier protein] + Malonyl-[acyl-carrier protein] <=> 3-Oxotetradecanoyl-[acp] + CO2 + Acyl-carrier protein (R04726, EC 2.3.1.179, 2.3.1.41). Catalysed by 3-oxoacyl-[acyl-carrier-protein] synthase I: YPTS_1580, YPTS_2721; 3-oxoacyl-[acyl-carrier-protein] synthase II: YPTS_1554, YPTS_2557.
(22) 3-Oxotetradecanoyl-[acp] <=> (3R)-3-Hydroxytetradecanoyl-[acyl-carrier protein]. (3R)-3-Hydroxytetradecanoyl-[acyl-carrier protein] + NADP+ <=> 3-Oxotetradecanoyl-[acp] + NADPH + H+ (R04566, EC 1.1.1.100). Catalysed by 3-oxoacyl-[acyl-carrier protein] reductase: YPTS_1581, YPTS_2559.
(23) (3R)-3-Hydroxytetradecanoyl-[acyl-carrier protein] <=> trans-Tetradec-2-enoyl-[acp]. (3R)-3-Hydroxytetradecanoyl-[acyl-carrier protein] <=> trans-Tetradec-2-enoyl-[acp] + H2O (R04568, EC 4.2.1.59). Catalysed by 3-hydroxyacyl-[acyl-carrier protein] dehydratase / trans-2-decenoyl-[acyl-carrier protein] isomerase: YPTS_1556; 3-hydroxyacyl-[acyl-carrier-protein] dehydratase: YPTS_1579, YPTS_3112.
(24) trans-Tetradec-2-enoyl-[acp] <=> Tetradecanoyl-[acp]. Tetradecanoyl-[acp] + NAD+ <=> trans-Tetradec-2-enoyl-[acp] + NADH + H+ (R04966, EC 1.3.1.9). Catalysed by enoyl-[acyl-carrier protein] reductase / trans-2-enoyl-CoA reductase (NAD+): YPTS_4200.
(25) Tetradecanoyl-[acp] + Malonyl-[acyl-carrier protein] <=> 3-Oxohexadecanoyl-[acp]. Tetradecanoyl-[acp] + Malonyl-[acyl-carrier protein] <=> 3-Oxohexadecanoyl-[acp] + CO2 + Acyl-carrier protein (R04968, EC 2.3.1.179, 2.3.1.41). Catalysed by 3-oxoacyl-[acyl-carrier-protein] synthase I: YPTS_1580, YPTS_2721; 3-oxoacyl-[acyl-carrier-protein] synthase II: YPTS_1554, YPTS_2557.
(26) 3-Oxohexadecanoyl-[acp] <=> (3R)-3-Hydroxypalmitoyl-[acyl-carrier protein]. (3R)-3-Hydroxypalmitoyl-[acyl-carrier protein] + NADP+ <=> 3-Oxohexadecanoyl-[acp] + NADPH + H+ (R04543, EC 1.1.1.100). Catalysed by 3-oxoacyl-[acyl-carrier protein] reductase: YPTS_1581, YPTS_2559.
(27) (3R)-3-Hydroxypalmitoyl-[acyl-carrier protein] <=> trans-Hexadec-2-enoyl-[acp]. (3R)-3-Hydroxypalmitoyl-[acyl-carrier protein] <=> trans-Hexadec-2-enoyl-[acp] + H2O (R04544, EC 4.2.1.59). Catalysed by 3-hydroxyacyl-[acyl-carrier protein] dehydratase / trans-2-decenoyl-[acyl-carrier protein] isomerase: YPTS_1556; 3-hydroxyacyl-[acyl-carrier-protein] dehydratase: YPTS_1579, YPTS_3112.
(28) trans-Hexadec-2-enoyl-[acp] <=> Hexadecanoyl-[acp]. Hexadecanoyl-[acp] + NAD+ <=> trans-Hexadec-2-enoyl-[acp] + NADH + H+ (R04969, EC 1.3.1.9). Catalysed by enoyl-[acyl-carrier protein] reductase / trans-2-enoyl-CoA reductase (NAD+): YPTS_4200.

Reaction sequence 2 (genes listed for only part of it):
(1) Palmitoyl-CoA <=> trans-Hexadec-2-enoyl-CoA. Palmitoyl-CoA + FAD <=> trans-Hexadec-2-enoyl-CoA + FADH2 (R01279, EC 1.3.99.-). Catalysed by acyl-CoA dehydrogenase: YPTS_0925.
(2) trans-Hexadec-2-enoyl-CoA <=> (S)-3-Hydroxyhexadecanoyl-CoA. (S)-3-Hydroxyhexadecanoyl-CoA <=> trans-Hexadec-2-enoyl-CoA + H2O (R04738, EC 4.2.1.17). Catalysed by 3-hydroxyacyl-CoA dehydrogenase / enoyl-CoA hydratase / 3-hydroxybutyryl-CoA epimerase: YPTS_2733; 3-hydroxyacyl-CoA dehydrogenase / enoyl-CoA hydratase / 3-hydroxybutyryl-CoA epimerase / enoyl-CoA isomerase: YPTS_0283.
(3) (S)-3-Hydroxyhexadecanoyl-CoA <=> 3-Oxopalmitoyl-CoA. (S)-3-Hydroxyhexadecanoyl-CoA + NAD+ <=> 3-Oxopalmitoyl-CoA + NADH + H+ (R04737, EC 1.1.1.35). Catalysed by 3-hydroxyacyl-CoA dehydrogenase / enoyl-CoA hydratase / 3-hydroxybutyryl-CoA epimerase: YPTS_2733; 3-hydroxyacyl-CoA dehydrogenase / enoyl-CoA hydratase / 3-hydroxybutyryl-CoA epimerase / enoyl-CoA isomerase: YPTS_0283.
(4) 3-Oxopalmitoyl-CoA <=> Tetradecanoyl-CoA + Acetyl-CoA. Tetradecanoyl-CoA + Acetyl-CoA <=> CoA + 3-Oxopalmitoyl-CoA (R03991, EC 2.3.1.16). Catalysed by acetyl-CoA acyltransferase: YPTS_0282, YPTS_2734.
(5) Tetradecanoyl-CoA <=> trans-Tetradec-2-enoyl-CoA. Tetradecanoyl-CoA + FAD <=> trans-Tetradec-2-enoyl-CoA + FADH2 (R03990, EC 1.3.99.-). Catalysed by acyl-CoA dehydrogenase: YPTS_0925.
(6) trans-Tetradec-2-enoyl-CoA <=> (S)-3-Hydroxytetradecanoyl-CoA. (S)-3-Hydroxytetradecanoyl-CoA <=> trans-Tetradec-2-enoyl-CoA + H2O (R04740, EC 4.2.1.17). Catalysed by 3-hydroxyacyl-CoA dehydrogenase / enoyl-CoA hydratase / 3-hydroxybutyryl-CoA epimerase: YPTS_2733; 3-hydroxyacyl-CoA dehydrogenase / enoyl-CoA hydratase / 3-hydroxybutyryl-CoA epimerase / enoyl-CoA isomerase: YPTS_0283.
(7) (S)-3-Hydroxytetradecanoyl-CoA <=> 3-Oxotetradecanoyl-CoA. (S)-3-Hydroxytetradecanoyl-CoA + NAD+ <=> 3-Oxotetradecanoyl-CoA + NADH (R04739, EC 1.1.1.35). Catalysed by 3-hydroxyacyl-CoA dehydrogenase / enoyl-CoA hydratase / 3-hydroxybutyryl-CoA epimerase: YPTS_2733; 3-hydroxyacyl-CoA dehydrogenase / enoyl-CoA hydratase / 3-hydroxybutyryl-CoA epimerase / enoyl-CoA isomerase: YPTS_0283.
(8) 3-Oxotetradecanoyl-CoA <=> Lauroyl-CoA + Acetyl-CoA. Lauroyl-CoA + Acetyl-CoA <=> CoA + 3-Oxotetradecanoyl-CoA (R03858, EC 2.3.1.16). Catalysed by acetyl-CoA acyltransferase: YPTS_0282, YPTS_2734.
(9) Lauroyl-CoA <=> 2-trans-Dodecenoyl-CoA. Lauroyl-CoA + FAD <=> 2-trans-Dodecenoyl-CoA + FADH2 (R03857, EC 1.3.99.-). Catalysed by acyl-CoA dehydrogenase: YPTS_0925.
(10) 2-trans-Dodecenoyl-CoA <=> (S)-3-Hydroxydodecanoyl-CoA. (S)-3-Hydroxydodecanoyl-CoA <=> 2-trans-Dodecenoyl-CoA + H2O (R04170, EC 4.2.1.17). Catalysed by 3-hydroxyacyl-CoA dehydrogenase / enoyl-CoA hydratase / 3-hydroxybutyryl-CoA epimerase: YPTS_2733; 3-hydroxyacyl-CoA dehydrogenase / enoyl-CoA hydratase / 3-hydroxybutyryl-CoA epimerase / enoyl-CoA isomerase: YPTS_0283.
(11) (S)-3-Hydroxydodecanoyl-CoA <=> 3-Oxododecanoyl-CoA. (S)-3-Hydroxydodecanoyl-CoA + NAD+ <=> 3-Oxododecanoyl-CoA + NADH + H+ (R04741, EC 1.1.1.35). Catalysed by 3-hydroxyacyl-CoA dehydrogenase / enoyl-CoA hydratase / 3-hydroxybutyryl-CoA epimerase: YPTS_2733; 3-hydroxyacyl-CoA dehydrogenase / enoyl-CoA hydratase / 3-hydroxybutyryl-CoA epimerase / enoyl-CoA isomerase: YPTS_0283.
(12) 3-Oxododecanoyl-CoA <=> Decanoyl-CoA + Acetyl-CoA. Decanoyl-CoA + Acetyl-CoA <=> CoA + 3-Oxododecanoyl-CoA (R04742, EC 2.3.1.16). Catalysed by acetyl-CoA acyltransferase: YPTS_0282, YPTS_2734.
(13) Decanoyl-CoA <=> trans-Dec-2-enoyl-CoA. Decanoyl-CoA + FAD <=> trans-Dec-2-enoyl-CoA + FADH2 (R04754, EC 1.3.99.-). Catalysed by acyl-CoA dehydrogenase: YPTS_0925.
(14) trans-Dec-2-enoyl-CoA <=> (S)-Hydroxydecanoyl-CoA. (S)-Hydroxydecanoyl-CoA <=> trans-Dec-2-enoyl-CoA + H2O (R04744, EC 4.2.1.17). Catalysed by 3-hydroxyacyl-CoA dehydrogenase / enoyl-CoA hydratase / 3-hydroxybutyryl-CoA epimerase: YPTS_2733; 3-hydroxyacyl-CoA dehydrogenase / enoyl-CoA hydratase / 3-hydroxybutyryl-CoA epimerase / enoyl-CoA isomerase: YPTS_0283.
(15) (S)-Hydroxydecanoyl-CoA <=> 3-Oxodecanoyl-CoA. Reaction R04743. No gene is listed for this step.
(16) 3-Oxodecanoyl-CoA <=> Octanoyl-CoA + Acetyl-CoA. Octanoyl-CoA + Acetyl-CoA <=> CoA + 3-Oxodecanoyl-CoA (R03778, EC 2.3.1.16). Catalysed by acetyl-CoA acyltransferase: YPTS_0282, YPTS_2734.
(17) Octanoyl-CoA <=> trans-Oct-2-enoyl-CoA. Octanoyl-CoA + FAD <=> trans-Oct-2-enoyl-CoA + FADH2 (R03777, EC 1.3.99.-). Catalysed by acyl-CoA dehydrogenase: YPTS_0925.
(18) trans-Oct-2-enoyl-CoA <=> (S)-3-Hydroxyoctanoyl-CoA. (S)-3-Hydroxyoctanoyl-CoA <=> trans-Oct-2-enoyl-CoA + H2O (R04746, EC 4.2.1.17). Catalysed by 3-hydroxyacyl-CoA dehydrogenase / enoyl-CoA hydratase / 3-hydroxybutyryl-CoA epimerase: YPTS_2733; 3-hydroxyacyl-CoA dehydrogenase / enoyl-CoA hydratase / 3-hydroxybutyryl-CoA epimerase / enoyl-CoA isomerase: YPTS_0283.
(19) (S)-3-Hydroxyoctanoyl-CoA <=> 3-Oxooctanoyl-CoA. (S)-3-Hydroxyoctanoyl-CoA + NAD+ <=> 3-Oxooctanoyl-CoA + NADH + H+ (R04745, EC 1.1.1.35). Catalysed by 3-hydroxyacyl-CoA dehydrogenase / enoyl-CoA hydratase / 3-hydroxybutyryl-CoA epimerase: YPTS_2733; 3-hydroxyacyl-CoA dehydrogenase / enoyl-CoA hydratase / 3-hydroxybutyryl-CoA epimerase / enoyl-CoA isomerase: YPTS_0283.
(20) 3-Oxooctanoyl-CoA <=> Hexanoyl-CoA + Acetyl-CoA. Hexanoyl-CoA + Acetyl-CoA <=> CoA + 3-Oxooctanoyl-CoA (R04747, EC 2.3.1.16). Catalysed by acetyl-CoA acyltransferase: YPTS_0282, YPTS_2734.
(21) Hexanoyl-CoA <=> trans-Hex-2-enoyl-CoA. Hexanoyl-CoA + FAD <=> trans-Hex-2-enoyl-CoA + FADH2 (R04751, EC 1.3.99.-). Catalysed by acyl-CoA dehydrogenase: YPTS_0925.
(22) trans-Hex-2-enoyl-CoA <=> (S)-Hydroxyhexanoyl-CoA. (S)-Hydroxyhexanoyl-CoA <=> trans-Hex-2-enoyl-CoA + H2O (R04749, EC 4.2.1.17). Catalysed by 3-hydroxyacyl-CoA dehydrogenase / enoyl-CoA hydratase / 3-hydroxybutyryl-CoA epimerase: YPTS_2733; 3-hydroxyacyl-CoA dehydrogenase / enoyl-CoA hydratase / 3-hydroxybutyryl-CoA epimerase / enoyl-CoA isomerase: YPTS_0283.
(23) (S)-Hydroxyhexanoyl-CoA <=> 3-Oxohexanoyl-CoA. (S)-Hydroxyhexanoyl-CoA + NAD+ <=> 3-Oxohexanoyl-CoA + NADH + H+ (R04748, EC 1.1.1.35). Catalysed by 3-hydroxyacyl-CoA dehydrogenase / enoyl-CoA hydratase / 3-hydroxybutyryl-CoA epimerase: YPTS_2733; 3-hydroxyacyl-CoA dehydrogenase / enoyl-CoA hydratase / 3-hydroxybutyryl-CoA epimerase / enoyl-CoA isomerase: YPTS_0283.
(24) 3-Oxohexanoyl-CoA <=> Butanoyl-CoA + Acetyl-CoA. Acetyl-CoA + Butanoyl-CoA <=> CoA + 3-Oxohexanoyl-CoA (R01177, EC 2.3.1.16). Catalysed by acetyl-CoA acyltransferase: YPTS_0282, YPTS_2734.
(25) Butanoyl-CoA <=> Crotonoyl-CoA. Butanoyl-CoA + FAD <=> FADH2 + Crotonoyl-CoA (R01175, EC 1.3.99.-). Catalysed by acyl-CoA dehydrogenase: YPTS_0925.
(26) Crotonoyl-CoA <=> (S)-3-Hydroxybutanoyl-CoA. (S)-3-Hydroxybutanoyl-CoA <=> Crotonoyl-CoA + H2O (R03026, EC 4.2.1.17). Catalysed by 3-hydroxyacyl-CoA dehydrogenase / enoyl-CoA hydratase / 3-hydroxybutyryl-CoA epimerase: YPTS_2733; 3-hydroxyacyl-CoA dehydrogenase / enoyl-CoA hydratase / 3-hydroxybutyryl-CoA epimerase / enoyl-CoA isomerase: YPTS_0283.
(27) (S)-3-Hydroxybutanoyl-CoA <=> Acetoacetyl-CoA. (S)-3-Hydroxybutanoyl-CoA + NAD+ <=> Acetoacetyl-CoA + NADH + H+ (R01975, EC 1.1.1.35). Catalysed by 3-hydroxyacyl-CoA dehydrogenase / enoyl-CoA hydratase / 3-hydroxybutyryl-CoA epimerase: YPTS_2733; 3-hydroxyacyl-CoA dehydrogenase / enoyl-CoA hydratase / 3-hydroxybutyryl-CoA epimerase / enoyl-CoA isomerase: YPTS_0283.
(28) Acetoacetyl-CoA <=> Acetyl-CoA. 2 Acetyl-CoA <=> CoA + Acetoacetyl-CoA (R00238, EC 2.3.1.16). Catalysed by acetyl-CoA acyltransferase: YPTS_0282, YPTS_2734.

Reaction sequence 3 (genes listed for only part of it):
(1) GTP <=> Formamidopyrimidine nucleoside triphosphate. GTP + H2O <=> Formamidopyrimidine nucleoside triphosphate (R00428, EC 3.5.4.16). Catalysed by GTP cyclohydrolase IA: YPTS_1630.
(2) Formamidopyrimidine nucleoside triphosphate <=> 2,5-Diaminopyrimidine nucleoside triphosphate. Formamidopyrimidine nucleoside triphosphate + H2O <=> 2,5-Diaminopyrimidine nucleoside triphosphate + Formate (R05046, EC 3.5.4.16). Catalysed by GTP cyclohydrolase IA: YPTS_1630.
(3) 2,5-Diaminopyrimidine nucleoside triphosphate <=> 2,5-Diamino-6-(5'-triphosphoryl-3',4'-trihydroxy-2'-oxopentyl)-amino-4-oxopyrimidine (R05048, EC 3.5.4.16). Catalysed by GTP cyclohydrolase IA: YPTS_1630.
(4) 2,5-Diamino-6-(5'-triphosphoryl-3',4'-trihydroxy-2'-oxopentyl)-amino-4-oxopyrimidine <=> 7,8-Dihydroneopterin 3'-triphosphate. 7,8-Dihydroneopterin 3'-triphosphate + H2O <=> 2,5-Diamino-6-(5'-triphosphoryl-3',4'-trihydroxy-2'-oxopentyl)-amino-4-oxopyrimidine (R04639, EC 3.5.4.16). Catalysed by GTP cyclohydrolase IA: YPTS_1630.
(5) 7,8-Dihydroneopterin 3'-triphosphate <=> Dihydroneopterin phosphate. 7,8-Dihydroneopterin 3'-triphosphate + H2O <=> Dihydroneopterin phosphate + Diphosphate (R04638, EC 3.6.1.67). Catalysed by dihydroneopterin triphosphate diphosphatase: YPTS_2096.
(6) Dihydroneopterin phosphate <=> 7,8-Dihydroneopterin. Reaction R04621. No gene is listed for this step.
  Alternative to steps 5-6: 7,8-Dihydroneopterin 3'-triphosphate <=> 7,8-Dihydroneopterin. 7,8-Dihydroneopterin 3'-triphosphate + 3 H2O <=> 7,8-Dihydroneopterin + 3 Orthophosphate (R04620, EC 3.1.3.1). Catalysed by alkaline phosphatase: YPTS_2298.
(7) 7,8-Dihydroneopterin <=> 6-(Hydroxymethyl)-7,8-dihydropterin. 7,8-Dihydroneopterin <=> Glycolaldehyde + 6-(Hydroxymethyl)-7,8-dihydropterin (R03504, EC 4.1.2.25). Catalysed by 7,8-dihydroneopterin aldolase/epimerase/oxygenase: YPTS_3557.
(8) 6-(Hydroxymethyl)-7,8-dihydropterin <=> 6-Hydroxymethyl-7,8-dihydropterin diphosphate. ATP + 6-(Hydroxymethyl)-7,8-dihydropterin <=> AMP + 6-Hydroxymethyl-7,8-dihydropterin diphosphate (R03503, EC 2.7.6.3). Catalysed by 2-amino-4-hydroxy-6-hydroxymethyldihydropteridine diphosphokinase: YPTS_0762.
(9) From the product of step 7: 6-(Hydroxymethyl)-7,8-dihydropterin <=> Dihydropteroate. 6-(Hydroxymethyl)-7,8-dihydropterin + 4-Aminobenzoate <=> Dihydropteroate + H2O (R03066, EC 2.5.1.15). Catalysed by dihydropteroate synthase: YPTS_0505.
(10) From the product of step 8: 6-Hydroxymethyl-7,8-dihydropterin diphosphate <=> Dihydropteroate. 6-Hydroxymethyl-7,8-dihydropterin diphosphate + 4-Aminobenzoate <=> Diphosphate + Dihydropteroate (R03067, EC 2.5.1.15). Catalysed by dihydropteroate synthase: YPTS_0505.
(11) Dihydropteroate <=> Dihydrofolate. ATP + Dihydropteroate + L-Glutamate <=> ADP + Orthophosphate + Dihydrofolate (R02237, EC 6.3.2.12, 6.3.2.17). Catalysed by dihydrofolate synthase / folylpolyglutamate synthase: YPTS_2710.
(12) Dihydrofolate <=> Tetrahydrofolate. Tetrahydrofolate + NAD+ <=> Dihydrofolate + NADH + H+ (R00936, EC 1.5.1.3). Catalysed by dihydrofolate reductase: YPTS_0652. Alternatively: Tetrahydrofolate + NADP+ <=> Dihydrofolate + NADPH + H+ (R00939, EC 1.5.1.3). Catalysed by dihydrofolate reductase: YPTS_0652.

Reaction sequence 4:
(1) 5-Phospho-alpha-D-ribose 1-diphosphate + L-Glutamine <=> 5-Phosphoribosylamine. 5-Phosphoribosylamine + Diphosphate + L-Glutamate <=> L-Glutamine + 5-Phospho-alpha-D-ribose 1-diphosphate + H2O (R01072, EC 2.4.2.14). Catalysed by amidophosphoribosyltransferase: YPTS_2707.
(2) 5-Phosphoribosylamine <=> 5'-Phosphoribosylglycinamide. ATP + 5-Phosphoribosylamine + Glycine <=> ADP + Orthophosphate + 5'-Phosphoribosylglycinamide (R04144, EC 6.3.4.13). Catalysed by phosphoribosylamine---glycine ligase: YPTS_0320.
(3) 5'-Phosphoribosylglycinamide <=> 5'-Phosphoribosyl-N-formylglycinamide. 10-Formyltetrahydrofolate + 5'-Phosphoribosylglycinamide <=> Tetrahydrofolate + 5'-Phosphoribosyl-N-formylglycinamide (R04325, EC 2.1.2.2). Catalysed by phosphoribosylglycinamide formyltransferase 1: YPTS_2901. Alternatively: Formate + ATP + 5'-Phosphoribosylglycinamide <=> ADP + Orthophosphate + 5'-Phosphoribosyl-N-formylglycinamide (R06974, EC 6.3.1.21). Catalysed by phosphoribosylglycinamide formyltransferase 2: YPTS_1775.
(4) 5'-Phosphoribosyl-N-formylglycinamide <=> 2-(Formamido)-N1-(5'-phosphoribosyl)acetamidine. ATP + 5'-Phosphoribosyl-N-formylglycinamide + L-Glutamine + H2O <=> ADP + Orthophosphate + 2-(Formamido)-N1-(5'-phosphoribosyl)acetamidine + L-Glutamate (R04463, EC 6.3.5.3). Catalysed by phosphoribosylformylglycinamidine synthase: YPTS_2990.
(5) 2-(Formamido)-N1-(5'-phosphoribosyl)acetamidine <=> Aminoimidazole ribotide. ATP + 2-(Formamido)-N1-(5'-phosphoribosyl)acetamidine <=> ADP + Orthophosphate + Aminoimidazole ribotide (R04208, EC 6.3.3.1). Catalysed by phosphoribosylformylglycinamidine cyclo-ligase: YPTS_2900.
(6) Aminoimidazole ribotide <=> 5-Carboxyamino-1-(5-phospho-D-ribosyl)imidazole. ATP + Aminoimidazole ribotide + HCO3- <=> ADP + Orthophosphate + 5-Carboxyamino-1-(5-phospho-D-ribosyl)imidazole (R07404, EC 6.3.4.18). Catalysed by 5-(carboxyamino)imidazole ribonucleotide synthase: YPTS_1079.
(7) 5-Carboxyamino-1-(5-phospho-D-ribosyl)imidazole <=> 1-(5-Phospho-D-ribosyl)-5-amino-4-imidazolecarboxylate (R07405, EC 5.4.99.18). Catalysed by 5-(carboxyamino)imidazole ribonucleotide mutase: YPTS_1080.
(8) 1-(5-Phospho-D-ribosyl)-5-amino-4-imidazolecarboxylate <=> 1-(5'-Phosphoribosyl)-5-amino-4-(N-succinocarboxamide)-imidazole. ATP + 1-(5-Phospho-D-ribosyl)-5-amino-4-imidazolecarboxylate + L-Aspartate <=> ADP + Orthophosphate + 1-(5'-Phosphoribosyl)-5-amino-4-(N-succinocarboxamide)-imidazole (R04591, EC 6.3.2.6). Catalysed by phosphoribosylaminoimidazole-succinocarboxamide synthase: YPTS_2887.
(9) 1-(5'-Phosphoribosyl)-5-amino-4-(N-succinocarboxamide)-imidazole <=> 1-(5'-Phosphoribosyl)-5-amino-4-imidazolecarboxamide. 1-(5'-Phosphoribosyl)-5-amino-4-(N-succinocarboxamide)-imidazole <=> Fumarate + 1-(5'-Phosphoribosyl)-5-amino-4-imidazolecarboxamide (R04559, EC 4.3.2.2). Catalysed by adenylosuccinate lyase: YPTS_2515.
(10) 1-(5'-Phosphoribosyl)-5-amino-4-imidazolecarboxamide <=> 1-(5'-Phosphoribosyl)-5-formamido-4-imidazolecarboxamide. 10-Formyltetrahydrofolate + 1-(5'-Phosphoribosyl)-5-amino-4-imidazolecarboxamide <=> Tetrahydrofolate + 1-(5'-Phosphoribosyl)-5-formamido-4-imidazolecarboxamide (R04560, EC 2.1.2.3). Catalysed by phosphoribosylaminoimidazolecarboxamide formyltransferase / IMP cyclohydrolase: YPTS_0321.
(11) 1-(5'-Phosphoribosyl)-5-formamido-4-imidazolecarboxamide <=> IMP. IMP + H2O <=> 1-(5'-Phosphoribosyl)-5-formamido-4-imidazolecarboxamide (R01127, EC 3.5.4.10). Catalysed by phosphoribosylaminoimidazolecarboxamide formyltransferase / IMP cyclohydrolase: YPTS_0321.

Reaction sequence 5:
(1) beta-D-Glucose 6-phosphate <=> D-Glucono-1,5-lactone 6-phosphate. beta-D-Glucose 6-phosphate + NADP+ <=> D-Glucono-1,5-lactone 6-phosphate + NADPH + H+ (R02736, EC 1.1.1.363, 1.1.1.49). Catalysed by glucose-6-phosphate 1-dehydrogenase: YPTS_2109. Alternatively: beta-D-Glucose 6-phosphate + NAD+ <=> D-Glucono-1,5-lactone 6-phosphate + NADH + H+ (R10907, EC 1.1.1.363). Catalysed by glucose-6-phosphate 1-dehydrogenase: YPTS_2109.
(2) D-Glucono-1,5-lactone 6-phosphate <=> 6-Phospho-D-gluconate. D-Glucono-1,5-lactone 6-phosphate + H2O <=> 6-Phospho-D-gluconate (R02035, EC 3.1.1.31). Catalysed by 6-phosphogluconolactonase: YPTS_1259.
(3) 6-Phospho-D-gluconate <=> D-Ribulose 5-phosphate. 6-Phospho-D-gluconate + NADP+ <=> D-Ribulose 5-phosphate + CO2 + NADPH + H+ (R01528, EC 1.1.1.44). Catalysed by 6-phosphogluconate dehydrogenase: YPTS_1663. Alternatively: 6-Phospho-D-gluconate + NAD+ <=> D-Ribulose 5-phosphate + CO2 + NADH + H+ (R10221, EC 1.1.1.343). Catalysed by 6-phosphogluconate dehydrogenase: YPTS_1663.
(4) D-Ribulose 5-phosphate <=> D-Xylulose 5-phosphate (R01529, EC 5.1.3.1). Catalysed by ribulose-phosphate 3-epimerase: YPTS_3941.
(5) From the product of step 3: D-Ribulose 5-phosphate <=> D-Ribose 5-phosphate. D-Ribose 5-phosphate <=> D-Ribulose 5-phosphate (R01056, EC 5.3.1.6). Catalysed by ribose 5-phosphate isomerase A: YPTS_3322; ribose 5-phosphate isomerase B: YPTS_0813.
(6) D-Ribose 5-phosphate + D-Xylulose 5-phosphate <=> Sedoheptulose 7-phosphate + D-Glyceraldehyde 3-phosphate. Sedoheptulose 7-phosphate + D-Glyceraldehyde 3-phosphate <=> D-Ribose 5-phosphate + D-Xylulose 5-phosphate (R01641, EC 2.2.1.1). Catalysed by transketolase: YPTS_0851, YPTS_0852, YPTS_3330.
(7) Sedoheptulose 7-phosphate + D-Glyceraldehyde 3-phosphate <=> D-Erythrose 4-phosphate + D-Fructose 6-phosphate (R08575, EC 2.2.1.2). Catalysed by transaldolase: YPTS_0630.
(8) D-Erythrose 4-phosphate + D-Xylulose 5-phosphate <=> D-Fructose 6-phosphate + D-Glyceraldehyde 3-phosphate. D-Fructose 6-phosphate + D-Glyceraldehyde 3-phosphate <=> D-Erythrose 4-phosphate + D-Xylulose 5-phosphate (R01067, EC 2.2.1.1). Catalysed by transketolase: YPTS_0851, YPTS_0852, YPTS_3330.
(9) D-Fructose 6-phosphate <=> alpha-D-Glucose 6-phosphate. alpha-D-Glucose 6-phosphate <=> D-Fructose 6-phosphate (R13199, EC 5.3.1.9). Catalysed by glucose-6-phosphate isomerase: YPTS_3835.
(10) alpha-D-Glucose 6-phosphate <=> beta-D-Glucose 6-phosphate (R02739, EC 5.1.3.15, 5.3.1.9). Catalysed by glucose-6-phosphate 1-epimerase: YPTS_2145; glucose-6-phosphate isomerase: YPTS_3835.

Reaction sequence 6:
(1) Acetyl-CoA + Oxaloacetate <=> Citrate. Citrate + CoA <=> Acetyl-CoA + H2O + Oxaloacetate (R00351, EC 2.3.3.1). Catalysed by citrate synthase: YPTS_1219.
(2) Citrate <=> Isocitrate. Citrate <=> cis-Aconitate + H2O (R01325, EC 4.2.1.3). Catalysed by aconitate hydratase 2 / 2-methylisocitrate dehydratase: YPTS_0746; aconitate hydratase A / 2-methylisocitrate dehydratase: YPTS_2213. Then: Isocitrate <=> cis-Aconitate + H2O (R01900, EC 4.2.1.3). Catalysed by aconitate hydratase 2 / 2-methylisocitrate dehydratase: YPTS_0746; aconitate hydratase A / 2-methylisocitrate dehydratase: YPTS_2213. Alternatively: Citrate <=> Isocitrate (R01324, EC 4.2.1.3). Catalysed by aconitate hydratase 2 / 2-methylisocitrate dehydratase: YPTS_0746; aconitate hydratase A / 2-methylisocitrate dehydratase: YPTS_2213.
(3) Isocitrate <=> 2-Oxoglutarate. Isocitrate + NADP+ <=> Oxalosuccinate + NADPH + H+ (R01899, EC 1.1.1.42). Catalysed by isocitrate dehydrogenase: YPTS_2510. Then: Oxalosuccinate <=> 2-Oxoglutarate + CO2 (R00268, EC 1.1.1.42). Catalysed by isocitrate dehydrogenase: YPTS_2510. Alternatively: Isocitrate + NADP+ <=> 2-Oxoglutarate + CO2 + NADPH + H+ (R00267, EC 1.1.1.42). Catalysed by isocitrate dehydrogenase: YPTS_2510.
(4) 2-Oxoglutarate + Enzyme N6-(lipoyl)lysine => [Dihydrolipoyllysine-residue succinyltransferase] S-succinyldihydrolipoyllysine. 2-Oxoglutarate + Thiamin diphosphate <=> 3-Carboxy-1-hydroxypropyl-ThPP + CO2 (R00621, EC 1.2.4.2). Catalysed by 2-oxoglutarate dehydrogenase E1 component: YPTS_1224. Then: 3-Carboxy-1-hydroxypropyl-ThPP + Enzyme N6-(lipoyl)lysine <=> [Dihydrolipoyllysine-residue succinyltransferase] S-succinyldihydrolipoyllysine + Thiamin diphosphate (R03316, EC 1.2.4.2). Catalysed by 2-oxoglutarate dehydrogenase E1 component: YPTS_1224. Alternatively: 2-Oxoglutarate + Enzyme N6-(lipoyl)lysine <=> [Dihydrolipoyllysine-residue succinyltransferase] S-succinyldihydrolipoyllysine + CO2 (R01700, EC 1.2.4.2). Catalysed by 2-oxoglutarate dehydrogenase E1 component: YPTS_1224.
(5) [Dihydrolipoyllysine-residue succinyltransferase] S-succinyldihydrolipoyllysine => Succinyl-CoA + Enzyme N6-(dihydrolipoyl)lysine. Succinyl-CoA + Enzyme N6-(dihydrolipoyl)lysine <=> CoA + [Dihydrolipoyllysine-residue succinyltransferase] S-succinyldihydrolipoyllysine (R02570, EC 2.3.1.61). Catalysed by 2-oxoglutarate dehydrogenase E2 component (dihydrolipoamide succinyltransferase): YPTS_1225.

Name of this pathway: Metabolic pathways - Yersinia pseudotuberculosis PB1/+ (serotype 1B)
KEGG pathway ypb01100
Class: Pathway map
